nucleoside and nucleotide degradation (archaea) in an organism or community that the file does not name
Subsystem of output_pathwaytools_HS (PaulineGHG/aucomana), a genome-scale metabolic model of an organism or community that the file does not name. It holds 4 reactions and 3 genes.

1. purine nucleoside phosphorylase
   adenosine + phosphate <=> adenine + α-D-ribose-1-phosphate  (cytosol)
   Genes: EcHS_A4619

2. purine nucleoside phosphorylase
   guanosine + phosphate <=> guanine + α-D-ribose-1-phosphate  (cytosol)
   Genes: EcHS_A4619

3. uridine phosphorylase
   phosphate + uridine <=> α-D-ribose-1-phosphate + uracil  (cytosol)
   Genes: EcHS_A4055

4. uridine kinase
   cytidine + ATP => CMP + ADP + H+  (cytosol)
   Genes: EcHS_A2206